GCF_001718855.1 (allons42/eBiota): Central Metabolism
Organism: an organism or community that the file does not name
3 reactions and 8 genes.
The model file names no subsystems; reactions are grouped by the subsystem or pathway that their identifiers have in BiGG, VMH, KEGG or MetaCyc, so a group may be only a fragment of its pathway.

1. Glycerol-3-phosphate dehydrogenase (FAD), EC 1.1.99.5
   FAD + Glycerol 3-phosphate -> Dihydroxyacetone phosphate + FADH2  (cytosol)
   Genes: WP_059654765.1

2. Inositol 2-dehydrogenase, EC 1.1.1.18
   Myo-Inositol + NAD+ -> H+ + NADH + 2-Inosose  (cytosol)
   Genes: WP_059483619.1 or WP_060106823.1

3. 3-oxoacid CoA-transferase (Succinyl-CoA: acetoacetate), EC 2.8.3.5
   Acetoacetate + Succinyl-CoA -> Acetoacetyl-CoA + Succinate  (cytosol)
   Genes: WP_010092571.1 or WP_045566236.1 or WP_069270795.1 or (WP_010092571.1 and WP_045566236.1) or (WP_010092571.1 and WP_059716408.1) or (WP_045566236.1 and WP_069270796.1)